HepatoNet_core (MatheusAmorim7/PhysiCellHepatocito): Reactions with no subsystem (part 3 of 3)
Organism: an organism or community that the file does not name
477 reactions.

199. r2647
   Collagen_FCN3 + 149.5 ATP + 149.5 H2O <-> 20 Alanine + 9 Cysteine + 13 Aspartate + 18 Glutamate + 11 Phenylalanine + 38 Glycine + 10 Histidine + 3 Isoleucine + 7 Lysine + 35 Leucine + 5 Methionine + 12 Asparagine + 23 Proline + 10 Glutamine + 20 Arginine + 23 Serine + 9 Threonine + 13 Valine + 10 Tryptophan + 10 Tyrosine + 149.5 ADP + 149.5 Phosphate  (cytosol)

200. r2648
   15 Alanine + 6 Cysteine + 20 Aspartate + 19 Glutamate + 12 Phenylalanine + 17 Glycine + 11 Histidine + 13 Isoleucine + 10 Lysine + 55 Leucine + 7 Methionine + 30 Asparagine + 29 Proline + 18 Glutamine + 20 Arginine + 32 Serine + 15 Threonine + 18 Valine + 4 Tryptophan + 25 Tyrosine + 1504 ATP + 1504 H2O <-> Collagen_FMOD + 1128 ADP + 1128 Phosphate + 376 AMP + 376 PPi  (cytosol)

201. r2649
   Collagen_FMOD + 188 ATP + 188 H2O <-> 15 Alanine + 6 Cysteine + 20 Aspartate + 19 Glutamate + 12 Phenylalanine + 17 Glycine + 11 Histidine + 13 Isoleucine + 10 Lysine + 55 Leucine + 7 Methionine + 30 Asparagine + 29 Proline + 18 Glutamine + 20 Arginine + 32 Serine + 15 Threonine + 18 Valine + 4 Tryptophan + 25 Tyrosine + 188 ADP + 188 Phosphate  (cytosol)

202. r2650
   60 Alanine + 27 Cysteine + 60 Aspartate + 73 Glutamate + 50 Phenylalanine + 81 Glycine + 22 Histidine + 79 Isoleucine + 72 Lysine + 96 Leucine + 26 Methionine + 71 Asparagine + 47 Proline + 42 Glutamine + 46 Arginine + 101 Serine + 86 Threonine + 90 Valine + 9 Tryptophan + 41 Tyrosine + 4716 ATP + 4716 H2O <-> Collagen_ITA1 + 3537 ADP + 3537 Phosphate + 1179 AMP + 1179 PPi  (cytosol)

203. r2651
   Collagen_ITA1 + 589.5 ATP + 589.5 H2O <-> 60 Alanine + 27 Cysteine + 60 Aspartate + 73 Glutamate + 50 Phenylalanine + 81 Glycine + 22 Histidine + 79 Isoleucine + 72 Lysine + 96 Leucine + 26 Methionine + 71 Asparagine + 47 Proline + 42 Glutamine + 46 Arginine + 101 Serine + 86 Threonine + 90 Valine + 9 Tryptophan + 41 Tyrosine + 589.5 ADP + 589.5 Phosphate  (cytosol)

204. r2652
   79 Alanine + 22 Cysteine + 60 Aspartate + 60 Glutamate + 57 Phenylalanine + 88 Glycine + 17 Histidine + 84 Isoleucine + 59 Lysine + 98 Leucine + 21 Methionine + 75 Asparagine + 47 Proline + 63 Glutamine + 32 Arginine + 102 Serine + 79 Threonine + 89 Valine + 9 Tryptophan + 40 Tyrosine + 4724 ATP + 4724 H2O <-> Collagen_ITA2 + 3543 ADP + 3543 Phosphate + 1181 AMP + 1181 PPi  (cytosol)

205. r2653
   Collagen_ITA2 + 590.5 ATP + 590.5 H2O <-> 79 Alanine + 22 Cysteine + 60 Aspartate + 60 Glutamate + 57 Phenylalanine + 88 Glycine + 17 Histidine + 84 Isoleucine + 59 Lysine + 98 Leucine + 21 Methionine + 75 Asparagine + 47 Proline + 63 Glutamine + 32 Arginine + 102 Serine + 79 Threonine + 89 Valine + 9 Tryptophan + 40 Tyrosine + 590.5 ADP + 590.5 Phosphate  (cytosol)

206. r2654
   22 Alanine + 11 Cysteine + 13 Aspartate + 8 Glutamate + 20 Phenylalanine + 18 Glycine + 8 Histidine + 25 Isoleucine + 17 Lysine + 32 Leucine + 8 Methionine + 14 Asparagine + 14 Proline + 10 Glutamine + 18 Arginine + 25 Serine + 14 Threonine + 17 Valine + Tryptophan + 16 Tyrosine + 1244 ATP + 1244 H2O <-> Collagen_LPP3 + 933 ADP + 933 Phosphate + 311 AMP + 311 PPi  (cytosol)

207. r2655
   Collagen_LPP3 + 155.5 ATP + 155.5 H2O <-> 22 Alanine + 11 Cysteine + 13 Aspartate + 8 Glutamate + 20 Phenylalanine + 18 Glycine + 8 Histidine + 25 Isoleucine + 17 Lysine + 32 Leucine + 8 Methionine + 14 Asparagine + 14 Proline + 10 Glutamine + 18 Arginine + 25 Serine + 14 Threonine + 17 Valine + Tryptophan + 16 Tyrosine + 155.5 ADP + 155.5 Phosphate  (cytosol)

208. r2656
   2 Alanine + Cysteine + 2 Glutamate + 7 Phenylalanine + 16 Glycine + 4 Isoleucine + 4 Lysine + 10 Leucine + 4 Methionine + 2 Asparagine + 26 Proline + Glutamine + 3 Arginine + 11 Serine + 6 Threonine + 6 Valine + 2 Tryptophan + 428 ATP + 428 H2O <-> Collagen_PCOTH + 321 ADP + 321 Phosphate + 107 AMP + 107 PPi  (cytosol)

209. r2657
   Collagen_PCOTH + 53.5 ATP + 53.5 H2O <-> 2 Alanine + Cysteine + 2 Glutamate + 7 Phenylalanine + 16 Glycine + 4 Isoleucine + 4 Lysine + 10 Leucine + 4 Methionine + 2 Asparagine + 26 Proline + Glutamine + 3 Arginine + 11 Serine + 6 Threonine + 6 Valine + 2 Tryptophan + 53.5 ADP + 53.5 Phosphate  (cytosol)

210. r2658
   39 Alanine + 14 Cysteine + 14 Aspartate + 25 Glutamate + 32 Phenylalanine + 45 Glycine + 13 Histidine + 24 Isoleucine + 24 Lysine + 59 Leucine + 23 Methionine + 24 Asparagine + 38 Proline + 17 Glutamine + 21 Arginine + 45 Serine + 27 Threonine + 41 Valine + 11 Tryptophan + 16 Tyrosine + 2208 ATP + 2208 H2O <-> Collagen_SCRB1 + 1656 ADP + 1656 Phosphate + 552 AMP + 552 PPi  (cytosol)

211. r2659
   Collagen_SCRB1 + 276 ATP + 276 H2O <-> 39 Alanine + 14 Cysteine + 14 Aspartate + 25 Glutamate + 32 Phenylalanine + 45 Glycine + 13 Histidine + 24 Isoleucine + 24 Lysine + 59 Leucine + 23 Methionine + 24 Asparagine + 38 Proline + 17 Glutamine + 21 Arginine + 45 Serine + 27 Threonine + 41 Valine + 11 Tryptophan + 16 Tyrosine + 276 ADP + 276 Phosphate  (cytosol)

212. r2660
   43 Alanine + 2 Cysteine + 24 Aspartate + 27 Glutamate + 16 Phenylalanine + 24 Glycine + 14 Histidine + 12 Isoleucine + 34 Lysine + 54 Leucine + 14 Methionine + 11 Asparagine + 15 Proline + 13 Glutamine + 21 Arginine + 33 Serine + 19 Threonine + 28 Valine + 4 Tryptophan + 10 Tyrosine + 1672 ATP + 1672 H2O <-> Collagen_SERPH + 1254 ADP + 1254 Phosphate + 418 AMP + 418 PPi  (cytosol)

213. r2661
   Collagen_SERPH + 209 ATP + 209 H2O <-> 43 Alanine + 2 Cysteine + 24 Aspartate + 27 Glutamate + 16 Phenylalanine + 24 Glycine + 14 Histidine + 12 Isoleucine + 34 Lysine + 54 Leucine + 14 Methionine + 11 Asparagine + 15 Proline + 13 Glutamine + 21 Arginine + 33 Serine + 19 Threonine + 28 Valine + 4 Tryptophan + 10 Tyrosine + 209 ADP + 209 Phosphate  (cytosol)

214. r2662
   66 Alanine + 27 Cysteine + 32 Aspartate + 44 Glutamate + 31 Phenylalanine + 66 Glycine + 17 Histidine + 18 Isoleucine + 25 Lysine + 81 Leucine + 12 Methionine + 15 Asparagine + 47 Proline + 32 Glutamine + 58 Arginine + 56 Serine + 36 Threonine + 72 Valine + 7 Tryptophan + 13 Tyrosine + 3020 ATP + 3020 H2O <-> Collagen_VWA2 + 2265 ADP + 2265 Phosphate + 755 AMP + 755 PPi  (cytosol)

215. r2663
   Collagen_VWA2 + 377.5 ATP + 377.5 H2O <-> 66 Alanine + 27 Cysteine + 32 Aspartate + 44 Glutamate + 31 Phenylalanine + 66 Glycine + 17 Histidine + 18 Isoleucine + 25 Lysine + 81 Leucine + 12 Methionine + 15 Asparagine + 47 Proline + 32 Glutamine + 58 Arginine + 56 Serine + 36 Threonine + 72 Valine + 7 Tryptophan + 13 Tyrosine + 377.5 ADP + 377.5 Phosphate  (cytosol)

216. r0144
   Arginine + H2O <-> Urea + Ornithine  (cytosol)

217. r0147
   Arginine + Glycine <-> Guanidinoacetate + Ornithine  (cytosol)

218. r0146
   Arginine + O2 + NADPH <-> N-(omega)-Hydroxyarginine_c + H2O + NADP+_c  (cytosol)

219. r0177
   Acetaldehyde + H2O + NADP+_c <-> Acetate + NADPH  (cytosol)

220. r0061
   Acetyl-CoA_c + H2O <-> CoA + Acetate  (cytosol)

221. r0066
   ATP + Acetate + CoA <-> AMP + PPi + Acetyl-CoA_c  (cytosol)

222. Acetyl adenylate:CoA ligase (AMP-forming) Pyruvate metabolism EC:6.2.1.1 (r0068)
   Acetyl_adenylate + CoA <-> AMP + Acetyl-CoA_c  (cytosol)

223. r0108
   ATP + Citrate + CoA <-> ADP + Phosphate + Acetyl-CoA_c + OAA  (cytosol)

224. r0184
   ATP + Acetyl-CoA_c + HCO3-_c <-> ADP + Phosphate + Malonyl-CoA_c  (cytosol)

225. r0461
   HMG-CoA_c + CoA <-> Acetyl-CoA_c + H2O + Acetoacetyl-CoA_c  (cytosol)

226. r0320
   ATP + CoA + Acetoacetate <-> AMP + PPi + Acetoacetyl-CoA_c  (cytosol)

227. Acetate:CoA ligase (AMP-forming) Pyruvate metabolism EC:6.2.1.1 (r0097)
   ATP + Acetate <-> PPi + Acetyl_adenylate  (cytosol)

228. r0176
   Acetaldehyde + NAD+_c + H2O <-> Acetate + NADH  (cytosol)

229. r0486
   N-Acetylglucosamine-6P_c + H2O <-> Glucosamine-6P_c + Acetate  (cytosol)

230. r0189
   Glucosamine-6P_c + H2O <-> Fructose-6P_c + NH3  (cytosol)

231. r0188, EC 2.7.1.105
   ATP + Fructose-6P_c <-> ADP + Fructose-2,6PP_c  (cytosol)

232. r0567
   Fructose-2,6PP_c + H2O <-> Fructose-6P_c + Phosphate  (cytosol)

233. r0190
   Glutamine + Fructose-6P_c <-> Glutamate + Glucosamine-6P_c  (cytosol)

234. r0362
   Glucosamine + ATP <-> Glucosamine-6P_c + ADP  (cytosol)

235. r0155
   2 ATP + Glutamine + H2O + HCO3-_c <-> 2 ADP + Phosphate + Glutamate + Carbamoyl-P_c  (cytosol)

236. r0328
   Carbamoyl-P_c + Aspartate <-> Phosphate + N-Carbamoyl-L-aspartate_c  (cytosol)

237. r0467
   H2O + (S)-Dihydroorotate_c <-> N-Carbamoyl-L-aspartate_c  (cytosol)

238. r0158
   ATP + Glutamine + H2O + Aspartate <-> AMP + PPi + Glutamate + Asparagine  (cytosol)

239. r0183
   Tyrosine + AKG <-> 4-Hydroxyphenylpyruvate_c + Glutamate  (cytosol)

240. r0213
   Cysteine + AKG <-> Mercaptopyruvate + Glutamate  (cytosol)

241. r0257
   5-Phosphoribosylamine_c + PPi + Glutamate <-> Glutamine + PRPP + H2O  (cytosol)

242. r0302
   ATP + Xanthosine-5P_c + Glutamine + H2O <-> AMP + PPi + GMP + Glutamate  (cytosol)

243. r0101
   ATP + GMP <-> ADP + GDP  (cytosol)

244. r0297
   GMP + H2O <-> Phosphate + Guanosine  (cytosol)

245. r0506
   Phosphate + Guanosine <-> Guanine + Ribose-1P_c  (cytosol)

246. r0300
   GMP + PPi <-> Guanine + PRPP  (cytosol)

247. r0379
   Guanine + H2O <-> Xanthine + NH3  (cytosol)

248. r0521
   Xanthosine + Phosphate <-> Xanthine + Ribose-1P_c  (cytosol)

249. r0415
   Inosine + Phosphate <-> Ribose-1P_c + Hypoxanthine  (cytosol)

250. r0275
   IMP + PPi <-> Hypoxanthine + PRPP  (cytosol)

251. r0569
   Phosphate + Deoxyinosine <-> Hypoxanthine + 2-Deoxy-D-ribose-1P_c  (cytosol)

252. r0352
   Thymidine + Phosphate <-> Thymine + 2-Deoxy-D-ribose-1P_c  (cytosol)

253. r0459
   Phosphate + Deoxyguanosine <-> Guanine + 2-Deoxy-D-ribose-1P_c  (cytosol)

254. r0540
   Phosphate + Deoxyuridine <-> Uracil + 2-Deoxy-D-ribose-1P_c  (cytosol)

255. r0418
   Uridine + Phosphate <-> Uracil + Ribose-1P_c  (cytosol)

256. r0520
   Nicotinate D-ribonucleoside c + Phosphate <-> Nicotinate + Ribose-1P_c  (cytosol)

257. r0551
   Deoxyadenosine + Phosphate <-> 2-Deoxy-D-ribose-1P_c + Adenine  (cytosol)

258. r0050
   AMP + PPi <-> PRPP + Adenine  (cytosol)

259. r1373
   5-Methylthioadenosine_c + Phosphate <-> Methylthioribose-1P_c + Adenine  (cytosol)

260. r0247
   ATP + Ribose-5P_c <-> AMP + PRPP  (cytosol)

261. r0306
   PPi + Nicotinamide D-ribonucleotide c <-> Nicotinamide + PRPP  (cytosol)

262. r0417
   PPi + Orotidine-5P_c <-> Orotate + PRPP  (cytosol)

263. r0623
   Nicotinate_ribonucleotide + PPi + CO2 <-> Quinolinate + PRPP  (cytosol)

264. r0675
   Quinolinate + H2O <-> 2-Amino-3-carboxymuconate semialdehyde c  (cytosol)

265. r0303
   H2O + cGMP <-> GMP  (cytosol)

266. r0518
   Glutamate + 5-Formiminotetrahydrofolate_c <-> THF + N-Formimino-L-glutamate_c  (cytosol)

267. r0519
   H2O + 4-Imidazolone-5-propanoate_c <-> N-Formimino-L-glutamate_c  (cytosol)

268. r0232
   5-Methyl-THF_c + Homocysteine <-> THF + Methionine  (cytosol)

269. r0042
   Phosphate + PPi + SAM <-> ATP + Methionine + H2O  (cytosol)

270. r0662
   AKG + 3-Hydroxy-L-kynurenine_c <-> 4-(2-Amino-3-hydroxyphenyl)-2,4-dioxobutanoate_c + Glutamate  (cytosol)

271. r0663
   3-Phosphoserine_c + AKG <-> 3-Phosphonooxypyruvate_c + Glutamate  (cytosol)

272. r0687
   ATP + N-Formyl-GAR_c + Glutamine + H2O <-> ADP + Phosphate + Glutamate + 5-Phosphoribosylformylglycinamidine_c  (cytosol)

273. r0666
   ATP + 5-Phosphoribosylformylglycinamidine_c <-> ADP + Phosphate + AIR  (cytosol)

274. r0356
   Fructose + ATP <-> Fructose-6P_c + ADP  (cytosol)

275. r0487
   Fructose-1,6PP_c + H2O <-> Fructose-6P_c + Phosphate  (cytosol)

276. r0736
   ATP + Fructose-6P_c <-> ADP + Fructose-1,6PP_c  (cytosol)

277. r0305
   Proline + NADP+_c <-> 1-Pyrroline-5-carboxylate_c + NADPH  (cytosol)

278. r0304
   Proline + NAD+_c <-> 1-Pyrroline-5-carboxylate_c + NADH  (cytosol)

279. r0449
   2-Oxoadipate_c + NH3 + NADP+_c <-> 2-Aminomuconate_c + NADPH + H2O  (cytosol)

280. r0645
   2-Aminomuconate semialdehyde c + NAD+_c + H2O <-> 2-Aminomuconate_c + NADH  (cytosol)

281. r0455
   Kynurenine + O2 + NADPH <-> H2O + 3-Hydroxy-L-kynurenine_c + NADP+_c  (cytosol)

282. r0547
   H2O + Phenylacetaldehyde + NADP+_c <-> NADPH + Phenylacetate  (cytosol)

283. r0553
   H2O + Betaine_aldehyde + NADP+_c <-> Betaine + NADPH  (cytosol)

284. r0552
   NAD+_c + H2O + Betaine_aldehyde <-> Betaine + NADH  (cytosol)

285. r1091
   ATP + NAD+_c <-> ADP + NADP+_c  (cytosol)

286. r1414
   Dihydroceramide-pool_c + O2 + NADPH <-> 2 H2O + Ceramide-pool_c + NADP+_c  (cytosol)

287. r1404
   ATP + Ceramide-pool_c <-> ADP + Ceramide-1P-pool_c  (cytosol)

288. r1415
   Ceramide-1P-pool_c + H2O <-> Phosphate + Ceramide-pool_c  (cytosol)

289. r1406
   H2O + Glucosylceramide-pool_c <-> Glucose + Ceramide-pool_c  (cytosol)

290. r1408
   SM-pool_c + H2O <-> Ceramide-pool_c + Phosphocholine  (cytosol)

291. r0244
   ATP + Choline <-> ADP + Phosphocholine  (cytosol)

292. r0353
   Glucose + ATP <-> Glucose-6P_c + ADP  (cytosol)

293. Amylo-1,6-glucosidase, 4-alpha-glucanotransferase EC:3.2.1.33 (r1392)
   H2O + Glycogenin-G7G1_c <-> Glycogenin-G7_c + Glucose  (cytosol)

294. r0024
   N-(omega)-Hydroxyarginine_c + O2 <-> H2O + NO + Citrulline  (cytosol)

295. r0453
   ATP + Citrulline + Aspartate <-> AMP + PPi + Argininosuccinate  (cytosol)

296. r0261
   Argininosuccinate <-> Fumarate + Arginine  (cytosol)

297. r0258
   Malate <-> Fumarate + H2O  (cytosol)

298. r0260
   Adenylosuccinate <-> Fumarate + AMP  (cytosol)

299. r0324
   Fumarate + Acetoacetate <-> Fumarylacetoacetate + H2O  (cytosol)

300. r0128
   Aspartate <-> beta-Alanine_c + CO2  (cytosol)

301. r0216
   H2O + 3-Ureidopropionate_c <-> beta-Alanine_c + CO2 + NH3  (cytosol)

302. r0284
   Carnosine + H2O <-> beta-Alanine_c + Histidine  (cytosol)

303. r0285
   Histidine <-> Histamine + CO2  (cytosol)

304. r0286
   Histidine <-> Urocanate + NH3  (cytosol)

305. r0577
   4-Imidazolone-5-propanoate_c <-> Urocanate + H2O  (cytosol)

306. L-Histidine:4-aminobutanoate ligase (AMP-forming) Urea cycle and metabolism of amino groups EC:6.3.2.11 (r0465)
   ATP + Histidine + 4-Aminobutyrate_c <-> AMP + PPi + Homocarnosine  (cytosol)

307. r0277
   GTP + IMP + Aspartate <-> GDP + Phosphate + Adenylosuccinate  (cytosol)

308. r0705
   ATP + 5-Phosphoribosyl-4-carboxy-5-aminoimidazole_c + Aspartate <-> ADP + Phosphate + SAICAR  (cytosol)

309. r0241
   H2O + L-Cystathionine_c <-> Cysteine + NH3 + 2-Oxobutyrate_c  (cytosol)

310. r0240
   Threonine <-> 2-Oxobutyrate_c + NH3  (cytosol)

311. r0111
   SAM + Glycine <-> SAH + Sarcosine  (cytosol)

312. r0659
   ATP + 5-Phosphoribosylamine_c + Glycine <-> ADP + Phosphate + GAR  (cytosol)

313. r1386
   Protein_lysine <-> Lysine  (cytosol)

314. r0399
   Tetrahydrobiopterin + Phenylalanine + O2 <-> Dihydrobiopterin + Tyrosine + H2O  (cytosol)

315. r0161
   Serine <-> H2O + Dehydroalanine  (cytosol)

316. r0313
   Serine + Palmitoyl-CoA_c <-> 3-Dehydrosphinganine_c + CoA + CO2  (cytosol)

317. r0314
   Serine + Homocysteine <-> H2O + L-Cystathionine_c  (cytosol)

318. r1191
   PE-VLDL-pool_c + Serine <-> PS-VLDL-pool_c + Ethanolamine  (cytosol)

319. r0336
   ATP + Ethanolamine <-> ADP + Ethanolamine-P_c  (cytosol)

320. r0790
   Ethanolamine-P_c + H2O <-> Ethanolamine + Phosphate  (cytosol)

321. r1371
   H2O + PE-VLDL-pool_c <-> Phosphatidate-VLDL-PE-pool_c + Ethanolamine  (cytosol)

322. r1219
   Phosphatidate-VLDL-PE-pool_c + H2O <-> 1,2-Diacylglycerol-VLDL-PE-pool_c + Phosphate  (cytosol)

323. r1227
   H2O + 1,2-Diacylglycerol-VLDL-PE-pool_c <-> 1-Acylglycerol-VLDL-PE-pool_c + Fatty-acid-VLDL-PE-pool_c  (cytosol)

324. r1233
   1-Acylglycerol-VLDL-PE-pool_c + H2O <-> Glycerol + Fatty-acid-VLDL-PE-pool_c  (cytosol)

325. r0203
   ATP + Glycerol <-> ADP + sn-Glycerol-3P_c  (cytosol)

326. r1231
   1-Acylglycerol-VLDL-TG1-pool_c + H2O <-> Fatty-acid-VLDL-TG1-pool_c + Glycerol  (cytosol)

327. r1232
   1-Acylglycerol-VLDL-PC-pool_c + H2O <-> Glycerol + Fatty-acid-VLDL-PC-pool_c  (cytosol)

328. r1226
   H2O + 1,2-Diacylglycerol-VLDL-PC-pool_c <-> 1-Acylglycerol-VLDL-PC-pool_c + Fatty-acid-VLDL-PC-pool_c  (cytosol)

329. r1278
   PC-VLDL-pool_c + H2O <-> 2-Lysolecithin-pool_c + Fatty-acid-VLDL-PC-pool_c  (cytosol)

330. r1234
   1-Acylglycerol-VLDL-PS-pool_c + H2O <-> Fatty-acid-VLDL-PS-pool_c + Glycerol  (cytosol)

331. r1228
   H2O + 1,2-Diacylglycerol-VLDL-PS-pool_c <-> 1-Acylglycerol-VLDL-PS-pool_c + Fatty-acid-VLDL-PS-pool_c  (cytosol)

332. r1235
   1-Acylglycerol-VLDL-PI-pool_c + H2O <-> Fatty-acid-VLDL-PI-pool_c + Glycerol  (cytosol)

333. r1229
   H2O + 1,2-Diacylglycerol-VLDL-PI-pool_c <-> 1-Acylglycerol-VLDL-PI-pool_c + Fatty-acid-VLDL-PI-pool_c  (cytosol)

334. r1236
   1-Acylglycerol-VLDL-SM-pool_c + H2O <-> Fatty-acid-VLDL-SM-pool_c + Glycerol  (cytosol)

335. r1230
   H2O + 1,2-Diacylglycerol-VLDL-SM-pool_c <-> 1-Acylglycerol-VLDL-SM-pool_c + Fatty-acid-VLDL-SM-pool_c  (cytosol)

336. r1413
   Dihydroceramide-pool_c + H2O <-> Sphinganine + Fatty-acid-VLDL-SM-pool_c  (cytosol)

337. r0582
   ATP + Sphinganine <-> ADP + Sphinganine-1P_c  (cytosol)

338. r0169
   Tryptophan + O2 <-> L-Formylkynurenine_c  (cytosol)

339. r0454
   L-Formylkynurenine_c + H2O <-> Formate + Kynurenine  (cytosol)

340. Formamidopyrimidine nucleoside triphosphate 7,8-8,9-dihydrolase Folate biosynthesis EC:3.5.4.16 (r0775)
   Formamidopyrimidine_nleoside_triphosphate + H2O <-> 2,5-Diaminopyrimidine nleoside triphosphate c + Formate  (cytosol)

341. r0371
   5,10-Methenyl-THF_c + H2O <-> 10-Formyl-THF_c  (cytosol)

342. r0253
   GAP + Phosphate + NAD+_c <-> 1,3DPG_c + NADH  (cytosol)

343. r0337
   ATP + 3PG_c <-> ADP + 1,3DPG_c  (cytosol)

344. r0274
   IMP + NAD+_c + H2O <-> Xanthosine-5P_c + NADH  (cytosol)

345. r0566
   Xanthosine-5P_c + H2O <-> Xanthosine + Phosphate  (cytosol)

346. N-acetylneuraminate,ferrocytochrome-b5:oxygen oxidoreductase (N-acetyl-hydroxylating) Aminosugars metabolism EC:1.14.18.2 (r0400)
   NAD+_c + O2 + N-Acetylneuraminate_c <-> NeuNGc + NADH + H2O  (cytosol)

347. Gentisate aldehyde:NAD+ oxidoreductase Tyrosine metabolism EC:1.2.1.29 (r0558), EC 1.2.3.1
   Gentisate_aldehyde + NAD+_c + H2O <-> 2,5-Dihydroxybenzoate_c + NADH  (cytosol)

348. Aldehyde oxidase Tyrosine metabolism EC:1.2.3.1 (r0559), EC 1.2.1.29
   2,5-Dihydroxybenzoate_c + H2O2 <-> Gentisate_aldehyde + O2 + H2O  (cytosol)

349. r0594
   2-Aminoadipate 6-semialdehyde c + NAD+_c + H2O <-> NADH + L-2-Aminoadipate_c  (cytosol)

350. r0625
   NAD+_c + H2O + 3alpha,7alpha,12alpha-Trihydroxy-5beta-cholestan-26-al_c <-> 3alpha,7alpha,12alpha-Trihydroxy-5beta-cholestanate_c + NADH  (cytosol)

351. (S)-Methylmalonate semialdehyde:NAD+ oxidoreductase Valine, leucine and isoleucine degradation EC:1.2.1.3 (r0642)
   2-Methyl-3-oxopropanoate_c + NAD+_c + H2O <-> Methylmalonate + NADH  (cytosol)

352. (S)-Methylmalonate semialdehyde:oxygen oxidoreductase Valine, leucine and isoleucine degradation EC:1.2.3.1 (r0644)
   Methylmalonate + H2O2 <-> 2-Methyl-3-oxopropanoate_c + O2 + H2O  (cytosol)

353. r0758
   5-Hydroxyindoleacetaldehyde_c + NAD+_c + H2O <-> NADH + 5-Hydroxyindoleacetate_c  (cytosol)

354. r0759
   5-Hydroxyindoleacetaldehyde_c + O2 + H2O <-> H2O2 + 5-Hydroxyindoleacetate_c  (cytosol)

355. r1465, EC 1.14.19.1
   2 H2O + NAD+_c + Oleoyl-CoA_c <-> NADH + O2 + Stearoyl-CoA_c  (cytosol)

356. Steroyl Coenzyme A, Hydrogen-Donor:Oxygen Oxidoreductase Polyunsaturated Fatty Acid Biosynthesis (r0511)
   Stearoyl-CoA_c + O2 + 2 Ferrocytochrome_b5 <-> Oleoyl-CoA_c + 2 Ferricytochrome_b5 + 2 H2O  (cytosol)

357. Steroyl Coenzyme A, Hydrogen-Donor:Oxygen Oxidoreductase Polyunsaturated Fatty Acid Biosynthesis (r0510)
   Palmitoyl-CoA_c + O2 + 2 Ferrocytochrome_b5 <-> palmitoleoyl-CoA_c + 2 Ferricytochrome_b5 + 2 H2O  (cytosol)

358. r1488, EC 6.2.1.3
   ATP + CoA + Palmitolate <-> AMP + palmitoleoyl-CoA_c + PPi  (cytosol)

359. r2688
   palmitoleoyl-CoA_c + H2O <-> Palmitolate + CoA  (cytosol)

360. r1256, EC 6.2.1.3
   ATP + CoA + Oleate <-> Oleoyl-CoA_c + AMP + PPi  (cytosol)

361. r2690
   Oleoyl-CoA_c + H2O <-> Oleate + CoA  (cytosol)

362. r2689
   Stearoyl-CoA_c + H2O <-> Stearate + CoA  (cytosol)

363. r1317
   H2O + Stearoyl-ACP_c <-> ACP + Stearate  (cytosol)

364. r0387
   Hexadecanoyl-ACP_c + H2O <-> ACP + Palmitate  (cytosol)

365. r0312
   Palmitate + ATP + CoA <-> Palmitoyl-CoA_c + AMP + PPi  (cytosol)

366. r2695
   Palmitoyl-CoA_c + H2O <-> Palmitate + CoA  (cytosol)

367. r1469
   Linoleoyl-CoA_c + NADH + O2 <-> gamma-Linolenoyl-CoA_c + H2O + NAD+_c  (cytosol)

368. r1470, EC 1.14.19.-
   Dihomo-gamma-linolenoyl-CoA_c + NADH + O2 <-> Arachidonyl-CoA_c + H2O + NAD+_c  (cytosol)

369. r1263, EC 6.2.1.3
   Arachidonate + ATP + CoA <-> Arachidonyl-CoA_c + AMP + PPi  (cytosol)

370. r2696
   Arachidonyl-CoA_c + H2O <-> Arachidonate + CoA  (cytosol)

371. r1261, EC 6.2.1.3
   gamma-Linolenate_c + ATP + CoA <-> gamma-Linolenoyl-CoA_c + AMP + PPi  (cytosol)

372. r2693
   gamma-Linolenoyl-CoA_c + H2O <-> gamma-Linolenate_c + CoA  (cytosol)

373. r1238
   Phosphatidate-VLDL-PI-pool_c + CTP <-> CDP-diacylglycerol-VLDL-PI-pool_c + PPi  (cytosol)

374. r0040
   FAD + H2O <-> AMP + FMN  (cytosol)

375. r0143
   ATP + Riboflavin <-> ADP + FMN  (cytosol)

376. r1107
   ATP + FMN <-> PPi + FAD  (cytosol)

377. r0044
   AMP + H2O <-> IMP + NH3  (cytosol)

378. r0272
   IMP + H2O <-> Inosine + Phosphate  (cytosol)

379. r0346
   H2O + Adenosine <-> Inosine + NH3  (cytosol)

380. r0273
   IMP + H2O <-> FAICAR  (cytosol)

381. r0045
   AMP + H2O <-> Phosphate + Adenosine  (cytosol)

382. r0048
   ATP + Adenosine <-> ADP + AMP  (cytosol)

383. r0053
   SAH + H2O <-> Adenosine + Homocysteine  (cytosol)

384. r0049
   PAP + H2O <-> AMP + Phosphate  (cytosol)

385. r0099
   ATP + GDP <-> ADP + GTP  (cytosol)

386. r0126
   GTP <-> PPi + cGMP  (cytosol)

387. r0134
   CMP + H2O <-> Cytidine + Phosphate  (cytosol)

388. r0138
   ATP + Cytidine <-> ADP + CMP  (cytosol)

389. r0419
   Cytidine + H2O <-> Uridine + NH3  (cytosol)

390. r1115
   ATP + Uridine <-> ADP + UMP  (cytosol)

391. r0038
   ATP + UMP <-> ADP + UDP  (cytosol)

392. r0162
   Methanol + H2O2 <-> 2 H2O + Formaldehyde  (cytosol)

393. r0182
   ATP + IDP <-> ADP + ITP  (cytosol)

394. r0206
   ATP + Fructose <-> ADP + Fructose-1P_c  (cytosol)

395. r0207
   GDP + Mannose-1P_c <-> Phosphate + GDP-mannose_c  (cytosol)

396. r0208
   GTP + Mannose-1P_c <-> PPi + GDP-mannose_c  (cytosol)

397. r0209
   GDP-mannose_c <-> GDP-4-dehydro-6-deoxy-D-mannose_c + H2O  (cytosol)

398. r0218
   ATP + CoA + Propanoate <-> AMP + PPi + Propanoyl-CoA_c  (cytosol)

399. Propinol adenylate:CoA ligase (AMP-forming) Propanoate metabolism EC:6.2.1.17 EC:6.2.1.1 (r0220)
   Propinol_adenylate + CoA <-> AMP + Propanoyl-CoA_c  (cytosol)

400. r0248
   ATP + Ribose <-> ADP + Ribose-5P_c  (cytosol)

401. r0252
   ATP + Glyceraldehyde <-> ADP + GAP  (cytosol)

402. r0265
   ATP + Galactose <-> ADP + Galactose-1P_c  (cytosol)

403. r0278
   ATP + dADP <-> ADP + dATP  (cytosol)

404. r0290
   ATP + N-Acetylglucosamine_c <-> ADP + N-Acetylglucosamine-6P_c  (cytosol)

405. Propanoate:CoA ligase (AMP-forming) Propanoate metabolism EC:6.2.1.1 EC:6.2.1.17 (r0318)
   ATP + Propanoate <-> PPi + Propinol_adenylate  (cytosol)

406. r0339
   ATP + Glycerate <-> ADP + 3PG_c  (cytosol)

407. r0359
   Mannose + ATP <-> Mannose-6P_c + ADP  (cytosol)

408. r0401
   N-Acetylneuraminate-9P_c + H2O <-> Phosphate + N-Acetylneuraminate_c  (cytosol)

409. ATP:Sedoheptulose 7-phosphate 1-phosphotransferase EC:2.7.1.11 (r0408)
   ATP + Sedoheptulose-7P_c <-> ADP + Sedoheptulose-1,7PP_c  (cytosol)

410. r0428
   ATP + Pyridoxine <-> ADP + Pyridoxine-P_c  (cytosol)

411. r0447
   Sphingosine + ATP <-> Sphingosine-1P_c + ADP  (cytosol)

412. r0458
   dGMP + H2O <-> Phosphate + Deoxyguanosine  (cytosol)

413. r0479
   Glucono-1,5-lactone-6P_c + H2O <-> 6-Phospho-D-gluconate_c  (cytosol)

414. r0499
   ATP + Deoxyuridine <-> ADP + dUMP  (cytosol)

415. r0374
   dCMP + H2O <-> dUMP + NH3  (cytosol)

416. r0516
   5,6-Dihydrouracil_c + H2O <-> 3-Ureidopropionate_c  (cytosol)

417. r0529
   ATP + dUDP <-> ADP + dUTP  (cytosol)

418. r0542
   ATP + Pyridoxamine <-> ADP + Pyridoxamine-P_c  (cytosol)

419. r0090
   Pyridoxamine-P_c + H2O + O2 <-> H2O2 + Pyridoxal-P_c + NH3  (cytosol)

420. r0041
   ATP + Pyridoxal <-> ADP + Pyridoxal-P_c  (cytosol)

421. r1108
   H2O + Pyridoxal-P_c <-> Pyridoxal + Phosphate  (cytosol)

422. r0581
   H2O + Pantetheine <-> Pantothenate + Cysteamine  (cytosol)

423. r0586
   ATP + Pantothenate <-> ADP + D-4-Phosphopantothenate_c  (cytosol)

424. r0585
   ATP + Nicotinate_ribonucleotide <-> PPi + Deamido-NAD_c  (cytosol)

425. r0589
   ATP + Phosphopantetheine <-> PPi + Dephospho-CoA_c  (cytosol)

426. r0032
   ATP + Dephospho-CoA_c <-> ADP + CoA  (cytosol)

427. r0593
   Dihydrothymine + H2O <-> 3-Ureidoisobutyrate_c  (cytosol)

428. r0710
   3-Ureidoisobutyrate_c + H2O <-> D-3-Amino-isobutanoate_c + CO2 + NH3  (cytosol)

429. r0597
   ATP + 6-Deoxy-L-galactose_c <-> ADP + L-Fucose-1P_c  (cytosol)

430. r0452
   GTP + L-Fucose-1P_c <-> PPi + GDP-L-fucose_c  (cytosol)

431. r0608
   CoproporphyrinogenIII + O2 <-> Protoporphyrinogen_IX + 2 CO2 + 2 H2O  (cytosol)

432. r0622
   Nicotinate_ribonucleotide + H2O <-> Nicotinate D-ribonucleoside c + Phosphate  (cytosol)

433. r0681
   (R)-3-Hydroxybutanoyl-ACP_c <-> But-2-enoyl-ACP_c + H2O  (cytosol)

434. r0693
   (R)-3-Hydroxydecanoyl-ACP_c <-> (2E)-Decenoyl-ACP_c + H2O  (cytosol)

435. r0695
   (R)-3-Hydroxyoctanoyl-ACP_c <-> (2E)-Octenoyl-ACP_c + H2O  (cytosol)

436. r0697
   (R)-3-Hydroxypalmitoyl-ACP_c <-> (2E)-Hexadecenoyl-ACP_c + H2O  (cytosol)

437. r0702
   HMA <-> H2O + (2E)-Tetradecenoyl-ACP_c  (cytosol)

438. r0762
   D-3-Hydroxyhexanoyl-ACP_c <-> H2O + (2E)-Hexenoyl-ACP_c  (cytosol)

439. r0770
   D-3-Hydroxydodecanoyl-ACP_c <-> (2E)-Dodecenoyl-ACP_c + H2O  (cytosol)

440. r0794
   Choloyl-CoA_c + H2O <-> Cholate + CoA  (cytosol)

441. Spontaneous reaction (r0795)
   H2O + H2S2O3 <-> Sulfate + H2S  (cytosol)

442. r0141
   ATP + Sulfate <-> PPi + Adenylyl_sulfate  (cytosol)

443. r0132
   PAPS + H2O <-> Adenylyl_sulfate + Phosphate  (cytosol)

444. r0133
   ATP + Adenylyl_sulfate <-> ADP + PAPS  (cytosol)

445. r1157
   ATP + dGMP <-> ADP + dGDP  (cytosol)

446. r0411
   ATP + dGDP <-> ADP + dGTP  (cytosol)

447. r1217
   Phosphatidate-VLDL-TG-pool_c + H2O <-> 1,2-Diacylglycerol-VLDL-TG-pool_c + Phosphate  (cytosol)

448. r1224, EC 3.1.1.3
   Triacylglycerol-VLDL-pool_c + H2O <-> Fatty-acid-VLDL-TG3-pool_c + 1,2-Diacylglycerol-VLDL-TG-pool_c  (cytosol)

449. r1225
   H2O + 1,2-Diacylglycerol-VLDL-TG-pool_c <-> 1-Acylglycerol-VLDL-TG1-pool_c + Fatty-acid-VLDL-TG2-pool_c  (cytosol)

450. r1220
   Phosphatidate-VLDL-PS-pool_c + H2O <-> 1,2-Diacylglycerol-VLDL-PS-pool_c + Phosphate  (cytosol)

451. r1221
   Phosphatidate-VLDL-PI-pool_c + H2O <-> 1,2-Diacylglycerol-VLDL-PI-pool_c + Phosphate  (cytosol)

452. r1372
   PI-pool_c + H2O <-> Inositol-1P_c + 1,2-Diacylglycerol-VLDL-PI-pool_c  (cytosol)

453. r0289
   Inositol-1P_c + H2O <-> Inositol + Phosphate  (cytosol)

454. r0288
   Inositol + O2 <-> H2O + Glucuronate  (cytosol)

455. r1222
   H2O + Phosphatidate-VLDL-SM-pool_c <-> Phosphate + 1,2-Diacylglycerol-VLDL-SM-pool_c  (cytosol)

456. r1287
   Phosphatidate-Bile-PC-pool_c + H2O <-> Phosphate + 1,2-Diacylglycerol-Bile-PC-pool_c  (cytosol)

457. r1296
   Triphosphate + H2O <-> PPi + Phosphate  (cytosol)

458. Virtual reaction/potential definition (r1319)
   ATP + H2O <-> ADP + Phosphate + ATP-energy_c  (cytosol)

459. r1369
   PC-VLDL-pool_c + H2O <-> Phosphatidate-VLDL-PC-pool_c + Choline  (cytosol)

460. r1218
   Phosphatidate-VLDL-PC-pool_c + H2O <-> 1,2-Diacylglycerol-VLDL-PC-pool_c + Phosphate  (cytosol)

461. r1417
   Carbonate <-> CO2 + H2O  (cytosol)

462. r2692
   Linolenoyl-CoA_c + H2O <-> Linolenate + CoA  (cytosol)

463. r0348
   ATP + Thymidine <-> ADP + dTMP  (cytosol)

464. r0350
   dTMP + H2O <-> Thymidine + Phosphate  (cytosol)

465. r0496
   ATP + dTMP <-> ADP + dTDP  (cytosol)

466. r0495
   ATP + dTDP <-> ADP + dTTP  (cytosol)

467. r0375
   dCMP + H2O <-> Deoxycytidine + Phosphate  (cytosol)

468. r0376
   ATP + dCMP <-> ADP + dCDP  (cytosol)

469. r0378
   dCDP + H2O <-> dCMP + Phosphate  (cytosol)

470. r0528
   ATP + dCDP <-> ADP + dCTP  (cytosol)

471. r0492
   dAMP + H2O <-> Deoxyadenosine + Phosphate  (cytosol)

472. r0493
   ATP + Deoxyadenosine <-> ADP + dAMP  (cytosol)

473. r0550
   Deoxyadenosine + H2O <-> Deoxyinosine + NH3  (cytosol)

474. r1258, EC 6.2.1.3
   Linoleate + ATP + CoA <-> AMP + PPi + Linoleoyl-CoA_c  (cytosol)

475. r2691
   Linoleoyl-CoA_c + H2O <-> Linoleate + CoA  (cytosol)

476. r2694
   Dihomo-gamma-linolenoyl-CoA_c + H2O <-> Dihomo-gamma-linolenate_c + CoA  (cytosol)

477. r2707
   Dihomo-gamma-linolenate_c + ATP + CoA <-> Dihomo-gamma-linolenoyl-CoA_c + AMP + PPi  (cytosol)